Methionine and cysteine metabolism in Lachnoclostridium nov ERR1203968
Subsystem of AGORA2 Lachnoclostridium nov ERR1203968, a genome-scale metabolic model of Lachnoclostridium nov ERR1203968, version 2.01. It holds 12 reactions and 14 genes.
Reactions are grouped by the subsystem they have in other AGORA2 strains.

1. Adenosylhomocysteinase (AHC), EC 3.3.1.1
   S-Adenosyl-L-homocysteine + H2O ⇌ Adenosine + L-homocysteine  (cytoplasm)
   Genes: ERR1203968.contigs.RAST.CDS.410

2. O-Acetyl-L-homoserine acetate-lyase (AHSERL3), EC 2.5.1.49
   O-Acetyl-L-homoserine + Reduced thioredoxin + thiosulfate(2-) ⇌ Acetate + H+ + L-homocysteine + Sulfite + Oxidized thioredoxin  (cytoplasm)
   Genes: ERR1203968.contigs.RAST.CDS.2318 or ERR1203968.contigs.RAST.CDS.2911

3. 5-MethyltetrahydrofolateL-homocysteine S-methyltransferase (METSr), EC 2.1.1.13
   5-Methyltetrahydrofolate + L-homocysteine ⇌ H+ + L-methionine + 5,6,7,8-Tetrahydrofolate  (cytoplasm)
   Genes: ERR1203968.contigs.RAST.CDS.1536 or ERR1203968.contigs.RAST.CDS.1537

4. Methionine Adenosyltransferase (METAT), EC 2.5.1.6
   ATP + H2O + L-methionine → S-Adenosyl-L-methionine + phosphate + Diphosphate  (cytoplasm)
   Genes: ERR1203968.contigs.RAST.CDS.3287 or ERR1203968.contigs.RAST.CDS.2428

5. S-adenosylhomocysteine nucleosidase reversible (AHCYSNS_r), EC 3.2.2.9
   S-Adenosyl-L-homocysteine + H2O ⇌ Adenine + S-Ribosyl-L-homocysteine  (cytoplasm)
   Genes: ERR1203968.contigs.RAST.CDS.1202 and ERR1203968.contigs.RAST.CDS.1202

6. S-ribosylhomocysteine cleavage enzyme (RHCCE), EC 4.4.1.21
   S-Ribosyl-L-homocysteine → 4,5-dihydroxy-2,3-pentanedione + L-homocysteine  (cytoplasm)
   Genes: ERR1203968.contigs.RAST.CDS.353

7. Cysteine Desulfhydrase (CYSDS), EC 4.4.1.1
   L-cysteine + H2O → Hydrogen sulfide + Ammonium + Pyruvate  (cytoplasm)
   Genes: ERR1203968.contigs.RAST.CDS.2406 or ERR1203968.contigs.RAST.CDS.456

8. O-acetylhomoserine (thiol)-lyase (AHSERL2), EC 2.5.1.49
   O-Acetyl-L-homoserine + Hydrogen sulfide → Acetate + H+ + L-homocysteine  (cytoplasm)
   Genes: ERR1203968.contigs.RAST.CDS.2318 or ERR1203968.contigs.RAST.CDS.2911

9. O-succinylhomoserine lyase (H2S), irreversible (SHSL2), EC 4.2.99.9
   Hydrogen sulfide + O-Succinyl-L-homoserine → H+ + L-homocysteine + Succinate  (cytoplasm)
   Genes: ERR1203968.contigs.RAST.CDS.2911 or ERR1203968.contigs.RAST.CDS.2318

10. cystathionine b-lyase (CYSTL), EC 4.4.1.8
   L-cystathionine + H2O → L-homocysteine + Ammonium + Pyruvate  (cytoplasm)
   Genes: ERR1203968.contigs.RAST.CDS.2406 or ERR1203968.contigs.RAST.CDS.456

11. homoserine O-succinyltransferase (HSST), EC 2.3.1.46
   L-homoserine + Succinyl-CoA → CoA + O-Succinyl-L-homoserine  (cytoplasm)
   Genes: ERR1203968.contigs.RAST.CDS.992

12. L-Serine Ammonia-Lyase Ec:4.3.1.17 (r0060)
   L-serine → Ammonium + Pyruvate  (cytoplasm)
   Genes: ERR1203968.contigs.RAST.CDS.3176 and ERR1203968.contigs.RAST.CDS.3177

Genes: ERR1203968.contigs.RAST.CDS.410, ERR1203968.contigs.RAST.CDS.1202, ERR1203968.contigs.RAST.CDS.2318, ERR1203968.contigs.RAST.CDS.2911, ERR1203968.contigs.RAST.CDS.2406, ERR1203968.contigs.RAST.CDS.456, ERR1203968.contigs.RAST.CDS.992, ERR1203968.contigs.RAST.CDS.3287, ERR1203968.contigs.RAST.CDS.2428, ERR1203968.contigs.RAST.CDS.1536, ERR1203968.contigs.RAST.CDS.1537, ERR1203968.contigs.RAST.CDS.353, ERR1203968.contigs.RAST.CDS.3176, ERR1203968.contigs.RAST.CDS.3177